One subsystem of ecModel_batch (SysBioChalmers/EnzymeConstrained_humanModels), a genome-scale metabolic model of Homo sapiens: 1286 reactions and 17 genes (part 1 of 6).

reaction | equation | compartment | EC | gene rule | PMID
(arm) | ATP + CoA + oleate => pmet_HMR_0263 | cytosol | - | ACSL4 or ACSBG1 or ACSL3 or ACSBG2 or SLC27A2 or ACSL1 or ACSL6 or ACSL5 or MEIKIN | -
(No1) | 0.0095785 prot_O60488 [extracellular] + pmet_HMR_0263 [cytosol] => AMP [cytosol] + oleoyl-CoA [cytosol] + PPi [cytosol] | several | - | ACSL4 | -
(No2) | 0.0095785 prot_Q96GR2 [extracellular] + pmet_HMR_0263 [cytosol] => AMP [cytosol] + oleoyl-CoA [cytosol] + PPi [cytosol] | several | - | ACSBG1 | -
(No3) | 0.0095785 prot_O95573 [extracellular] + pmet_HMR_0263 [cytosol] => AMP [cytosol] + oleoyl-CoA [cytosol] + PPi [cytosol] | several | - | ACSL3 | -
(No4) | 0.0095785 prot_Q5FVE4 [extracellular] + pmet_HMR_0263 [cytosol] => AMP [cytosol] + oleoyl-CoA [cytosol] + PPi [cytosol] | several | - | ACSBG2 | -
(No5) | 0.0095785 prot_O14975 [extracellular] + pmet_HMR_0263 [cytosol] => AMP [cytosol] + oleoyl-CoA [cytosol] + PPi [cytosol] | several | - | SLC27A2 | -
(No6) | 0.0095785 prot_P33121 [extracellular] + pmet_HMR_0263 [cytosol] => AMP [cytosol] + oleoyl-CoA [cytosol] + PPi [cytosol] | several | - | ACSL1 | -
(No7) | 0.0095785 prot_Q9UKU0 [extracellular] + pmet_HMR_0263 [cytosol] => AMP [cytosol] + oleoyl-CoA [cytosol] + PPi [cytosol] | several | - | ACSL6 | -
(No8) | 0.0095785 prot_Q9ULC5 [extracellular] + pmet_HMR_0263 [cytosol] => AMP [cytosol] + oleoyl-CoA [cytosol] + PPi [cytosol] | several | - | ACSL5 | -
(No9) | 0.0095785 prot_A0A087WXM9 [extracellular] + pmet_HMR_0263 [cytosol] => AMP [cytosol] + oleoyl-CoA [cytosol] + PPi [cytosol] | several | - | MEIKIN | -
(arm) | AMP + butyryl-CoA + PPi => pmet_HMR_0156 | cytosol | - | ACSM3 or ACSM2B or ACSM1 or ACSM5 or ACSM2A or ACSM4 | -
(No1) | pmet_HMR_0156 [cytosol] + 4.5914e-06 prot_Q53FZ2 [extracellular] => ATP [cytosol] + butyrate [cytosol] + CoA [cytosol] | several | - | ACSM3 | -
(reversible) (arm) | ATP + butyrate + CoA => pmet_HMR_0156_REV | cytosol | - | ACSM3 or ACSM2B or ACSM1 or ACSM5 or ACSM2A or ACSM4 | -
(reversible) (No1) | 4.5914e-06 prot_Q53FZ2 [extracellular] + pmet_HMR_0156_REV [cytosol] => AMP [cytosol] + butyryl-CoA [cytosol] + PPi [cytosol] | several | - | ACSM3 | -
(reversible) (No2) | 4.5914e-06 prot_Q68CK6 [extracellular] + pmet_HMR_0156_REV [cytosol] => AMP [cytosol] + butyryl-CoA [cytosol] + PPi [cytosol] | several | - | ACSM2B | -
(reversible) (No3) | 4.5914e-06 prot_Q08AH1 [extracellular] + pmet_HMR_0156_REV [cytosol] => AMP [cytosol] + butyryl-CoA [cytosol] + PPi [cytosol] | several | - | ACSM1 | -
(reversible) (No4) | 4.5914e-06 prot_Q6NUN0 [extracellular] + pmet_HMR_0156_REV [cytosol] => AMP [cytosol] + butyryl-CoA [cytosol] + PPi [cytosol] | several | - | ACSM5 | -
(reversible) (No5) | 4.5914e-06 prot_Q08AH3 [extracellular] + pmet_HMR_0156_REV [cytosol] => AMP [cytosol] + butyryl-CoA [cytosol] + PPi [cytosol] | several | - | ACSM2A | -
(reversible) (No6) | 4.5914e-06 prot_P0C7M7 [extracellular] + pmet_HMR_0156_REV [cytosol] => AMP [cytosol] + butyryl-CoA [cytosol] + PPi [cytosol] | several | - | ACSM4 | -
(No2) | pmet_HMR_0156 [cytosol] + 4.5914e-06 prot_Q68CK6 [extracellular] => ATP [cytosol] + butyrate [cytosol] + CoA [cytosol] | several | - | ACSM2B | -
(No3) | pmet_HMR_0156 [cytosol] + 4.5914e-06 prot_Q08AH1 [extracellular] => ATP [cytosol] + butyrate [cytosol] + CoA [cytosol] | several | - | ACSM1 | -
(No4) | pmet_HMR_0156 [cytosol] + 4.5914e-06 prot_Q6NUN0 [extracellular] => ATP [cytosol] + butyrate [cytosol] + CoA [cytosol] | several | - | ACSM5 | -
(No5) | pmet_HMR_0156 [cytosol] + 4.5914e-06 prot_Q08AH3 [extracellular] => ATP [cytosol] + butyrate [cytosol] + CoA [cytosol] | several | - | ACSM2A | -
(No6) | pmet_HMR_0156 [cytosol] + 4.5914e-06 prot_P0C7M7 [extracellular] => ATP [cytosol] + butyrate [cytosol] + CoA [cytosol] | several | - | ACSM4 | -
(arm) | AMP + pentanoyl-CoA + PPi => pmet_HMR_0165 | cytosol | - | ACSM3 or ACSM2B or ACSM1 or ACSM5 or ACSM2A or ACSM4 | -
(No1) | 4.5914e-06 prot_Q53FZ2 [extracellular] + pmet_HMR_0165 [cytosol] => ATP [cytosol] + CoA [cytosol] + valeric acid [cytosol] | several | - | ACSM3 | -
(reversible) (arm) | ATP + CoA + valeric acid => pmet_HMR_0165_REV | cytosol | - | ACSM3 or ACSM2B or ACSM1 or ACSM5 or ACSM2A or ACSM4 | -
(reversible) (No1) | 4.5914e-06 prot_Q53FZ2 [extracellular] + pmet_HMR_0165_REV [cytosol] => AMP [cytosol] + pentanoyl-CoA [cytosol] + PPi [cytosol] | several | - | ACSM3 | -
(reversible) (No2) | 4.5914e-06 prot_Q68CK6 [extracellular] + pmet_HMR_0165_REV [cytosol] => AMP [cytosol] + pentanoyl-CoA [cytosol] + PPi [cytosol] | several | - | ACSM2B | -
(reversible) (No3) | 4.5914e-06 prot_Q08AH1 [extracellular] + pmet_HMR_0165_REV [cytosol] => AMP [cytosol] + pentanoyl-CoA [cytosol] + PPi [cytosol] | several | - | ACSM1 | -
(reversible) (No4) | 4.5914e-06 prot_Q6NUN0 [extracellular] + pmet_HMR_0165_REV [cytosol] => AMP [cytosol] + pentanoyl-CoA [cytosol] + PPi [cytosol] | several | - | ACSM5 | -
(reversible) (No5) | 4.5914e-06 prot_Q08AH3 [extracellular] + pmet_HMR_0165_REV [cytosol] => AMP [cytosol] + pentanoyl-CoA [cytosol] + PPi [cytosol] | several | - | ACSM2A | -
(reversible) (No6) | 4.5914e-06 prot_P0C7M7 [extracellular] + pmet_HMR_0165_REV [cytosol] => AMP [cytosol] + pentanoyl-CoA [cytosol] + PPi [cytosol] | several | - | ACSM4 | -
(No2) | 4.5914e-06 prot_Q68CK6 [extracellular] + pmet_HMR_0165 [cytosol] => ATP [cytosol] + CoA [cytosol] + valeric acid [cytosol] | several | - | ACSM2B | -
(No3) | 4.5914e-06 prot_Q08AH1 [extracellular] + pmet_HMR_0165 [cytosol] => ATP [cytosol] + CoA [cytosol] + valeric acid [cytosol] | several | - | ACSM1 | -
(No4) | 4.5914e-06 prot_Q6NUN0 [extracellular] + pmet_HMR_0165 [cytosol] => ATP [cytosol] + CoA [cytosol] + valeric acid [cytosol] | several | - | ACSM5 | -
(No5) | 4.5914e-06 prot_Q08AH3 [extracellular] + pmet_HMR_0165 [cytosol] => ATP [cytosol] + CoA [cytosol] + valeric acid [cytosol] | several | - | ACSM2A | -
(No6) | 4.5914e-06 prot_P0C7M7 [extracellular] + pmet_HMR_0165 [cytosol] => ATP [cytosol] + CoA [cytosol] + valeric acid [cytosol] | several | - | ACSM4 | -
(arm) | AMP + hexanoyl-CoA + PPi => pmet_HMR_0168 | cytosol | - | ACSM3 or ACSM2B or ACSM1 or ACSM5 or ACSM2A or ACSM4 | -
(No1) | 4.5914e-06 prot_Q53FZ2 [extracellular] + pmet_HMR_0168 [cytosol] => ATP [cytosol] + CoA [cytosol] + hexanoic acid [cytosol] | several | - | ACSM3 | -
(reversible) (arm) | ATP + CoA + hexanoic acid => pmet_HMR_0168_REV | cytosol | - | ACSM3 or ACSM2B or ACSM1 or ACSM5 or ACSM2A or ACSM4 | -
(reversible) (No1) | 4.5914e-06 prot_Q53FZ2 [extracellular] + pmet_HMR_0168_REV [cytosol] => AMP [cytosol] + hexanoyl-CoA [cytosol] + PPi [cytosol] | several | - | ACSM3 | -
(reversible) (No2) | 4.5914e-06 prot_Q68CK6 [extracellular] + pmet_HMR_0168_REV [cytosol] => AMP [cytosol] + hexanoyl-CoA [cytosol] + PPi [cytosol] | several | - | ACSM2B | -
(reversible) (No3) | 4.5914e-06 prot_Q08AH1 [extracellular] + pmet_HMR_0168_REV [cytosol] => AMP [cytosol] + hexanoyl-CoA [cytosol] + PPi [cytosol] | several | - | ACSM1 | -
(reversible) (No4) | 4.5914e-06 prot_Q6NUN0 [extracellular] + pmet_HMR_0168_REV [cytosol] => AMP [cytosol] + hexanoyl-CoA [cytosol] + PPi [cytosol] | several | - | ACSM5 | -
(reversible) (No5) | 4.5914e-06 prot_Q08AH3 [extracellular] + pmet_HMR_0168_REV [cytosol] => AMP [cytosol] + hexanoyl-CoA [cytosol] + PPi [cytosol] | several | - | ACSM2A | -
(reversible) (No6) | 4.5914e-06 prot_P0C7M7 [extracellular] + pmet_HMR_0168_REV [cytosol] => AMP [cytosol] + hexanoyl-CoA [cytosol] + PPi [cytosol] | several | - | ACSM4 | -
(No2) | 4.5914e-06 prot_Q68CK6 [extracellular] + pmet_HMR_0168 [cytosol] => ATP [cytosol] + CoA [cytosol] + hexanoic acid [cytosol] | several | - | ACSM2B | -
(No3) | 4.5914e-06 prot_Q08AH1 [extracellular] + pmet_HMR_0168 [cytosol] => ATP [cytosol] + CoA [cytosol] + hexanoic acid [cytosol] | several | - | ACSM1 | -
(No4) | 4.5914e-06 prot_Q6NUN0 [extracellular] + pmet_HMR_0168 [cytosol] => ATP [cytosol] + CoA [cytosol] + hexanoic acid [cytosol] | several | - | ACSM5 | -
(No5) | 4.5914e-06 prot_Q08AH3 [extracellular] + pmet_HMR_0168 [cytosol] => ATP [cytosol] + CoA [cytosol] + hexanoic acid [cytosol] | several | - | ACSM2A | -
(No6) | 4.5914e-06 prot_P0C7M7 [extracellular] + pmet_HMR_0168 [cytosol] => ATP [cytosol] + CoA [cytosol] + hexanoic acid [cytosol] | several | - | ACSM4 | -
(arm) | AMP + heptanoyl-CoA + PPi => pmet_HMR_0171 | cytosol | - | ACSM3 or ACSM2B or ACSM1 or ACSM5 or ACSM2A or ACSM4 | -
(No1) | 4.5914e-06 prot_Q53FZ2 [extracellular] + pmet_HMR_0171 [cytosol] => ATP [cytosol] + CoA [cytosol] + heptylic acid [cytosol] | several | - | ACSM3 | -
(reversible) (arm) | ATP + CoA + heptylic acid => pmet_HMR_0171_REV | cytosol | - | ACSM3 or ACSM2B or ACSM1 or ACSM5 or ACSM2A or ACSM4 | -
(reversible) (No1) | 4.5914e-06 prot_Q53FZ2 [extracellular] + pmet_HMR_0171_REV [cytosol] => AMP [cytosol] + heptanoyl-CoA [cytosol] + PPi [cytosol] | several | - | ACSM3 | -
(reversible) (No2) | 4.5914e-06 prot_Q68CK6 [extracellular] + pmet_HMR_0171_REV [cytosol] => AMP [cytosol] + heptanoyl-CoA [cytosol] + PPi [cytosol] | several | - | ACSM2B | -
(reversible) (No3) | 4.5914e-06 prot_Q08AH1 [extracellular] + pmet_HMR_0171_REV [cytosol] => AMP [cytosol] + heptanoyl-CoA [cytosol] + PPi [cytosol] | several | - | ACSM1 | -
(reversible) (No4) | 4.5914e-06 prot_Q6NUN0 [extracellular] + pmet_HMR_0171_REV [cytosol] => AMP [cytosol] + heptanoyl-CoA [cytosol] + PPi [cytosol] | several | - | ACSM5 | -
(reversible) (No5) | 4.5914e-06 prot_Q08AH3 [extracellular] + pmet_HMR_0171_REV [cytosol] => AMP [cytosol] + heptanoyl-CoA [cytosol] + PPi [cytosol] | several | - | ACSM2A | -
(reversible) (No6) | 4.5914e-06 prot_P0C7M7 [extracellular] + pmet_HMR_0171_REV [cytosol] => AMP [cytosol] + heptanoyl-CoA [cytosol] + PPi [cytosol] | several | - | ACSM4 | -
(No2) | 4.5914e-06 prot_Q68CK6 [extracellular] + pmet_HMR_0171 [cytosol] => ATP [cytosol] + CoA [cytosol] + heptylic acid [cytosol] | several | - | ACSM2B | -
(No3) | 4.5914e-06 prot_Q08AH1 [extracellular] + pmet_HMR_0171 [cytosol] => ATP [cytosol] + CoA [cytosol] + heptylic acid [cytosol] | several | - | ACSM1 | -
(No4) | 4.5914e-06 prot_Q6NUN0 [extracellular] + pmet_HMR_0171 [cytosol] => ATP [cytosol] + CoA [cytosol] + heptylic acid [cytosol] | several | - | ACSM5 | -
(No5) | 4.5914e-06 prot_Q08AH3 [extracellular] + pmet_HMR_0171 [cytosol] => ATP [cytosol] + CoA [cytosol] + heptylic acid [cytosol] | several | - | ACSM2A | -
(No6) | 4.5914e-06 prot_P0C7M7 [extracellular] + pmet_HMR_0171 [cytosol] => ATP [cytosol] + CoA [cytosol] + heptylic acid [cytosol] | several | - | ACSM4 | -
(arm) | AMP + octanoyl-CoA + PPi => pmet_HMR_0174 | cytosol | - | ACSM3 or ACSM2B or ACSM1 or ACSM5 or ACSM2A or ACSM4 | -
(No1) | 4.5914e-06 prot_Q53FZ2 [extracellular] + pmet_HMR_0174 [cytosol] => ATP [cytosol] + CoA [cytosol] + octanoic acid [cytosol] | several | - | ACSM3 | -
(reversible) (arm) | ATP + CoA + octanoic acid => pmet_HMR_0174_REV | cytosol | - | ACSM3 or ACSM2B or ACSM1 or ACSM5 or ACSM2A or ACSM4 | -
(reversible) (No1) | 4.5914e-06 prot_Q53FZ2 [extracellular] + pmet_HMR_0174_REV [cytosol] => AMP [cytosol] + octanoyl-CoA [cytosol] + PPi [cytosol] | several | - | ACSM3 | -
(reversible) (No2) | 4.5914e-06 prot_Q68CK6 [extracellular] + pmet_HMR_0174_REV [cytosol] => AMP [cytosol] + octanoyl-CoA [cytosol] + PPi [cytosol] | several | - | ACSM2B | -
(reversible) (No3) | 4.5914e-06 prot_Q08AH1 [extracellular] + pmet_HMR_0174_REV [cytosol] => AMP [cytosol] + octanoyl-CoA [cytosol] + PPi [cytosol] | several | - | ACSM1 | -
(reversible) (No4) | 4.5914e-06 prot_Q6NUN0 [extracellular] + pmet_HMR_0174_REV [cytosol] => AMP [cytosol] + octanoyl-CoA [cytosol] + PPi [cytosol] | several | - | ACSM5 | -
(reversible) (No5) | 4.5914e-06 prot_Q08AH3 [extracellular] + pmet_HMR_0174_REV [cytosol] => AMP [cytosol] + octanoyl-CoA [cytosol] + PPi [cytosol] | several | - | ACSM2A | -
(reversible) (No6) | 4.5914e-06 prot_P0C7M7 [extracellular] + pmet_HMR_0174_REV [cytosol] => AMP [cytosol] + octanoyl-CoA [cytosol] + PPi [cytosol] | several | - | ACSM4 | -
(No2) | 4.5914e-06 prot_Q68CK6 [extracellular] + pmet_HMR_0174 [cytosol] => ATP [cytosol] + CoA [cytosol] + octanoic acid [cytosol] | several | - | ACSM2B | -
(No3) | 4.5914e-06 prot_Q08AH1 [extracellular] + pmet_HMR_0174 [cytosol] => ATP [cytosol] + CoA [cytosol] + octanoic acid [cytosol] | several | - | ACSM1 | -
(No4) | 4.5914e-06 prot_Q6NUN0 [extracellular] + pmet_HMR_0174 [cytosol] => ATP [cytosol] + CoA [cytosol] + octanoic acid [cytosol] | several | - | ACSM5 | -
(No5) | 4.5914e-06 prot_Q08AH3 [extracellular] + pmet_HMR_0174 [cytosol] => ATP [cytosol] + CoA [cytosol] + octanoic acid [cytosol] | several | - | ACSM2A | -
(No6) | 4.5914e-06 prot_P0C7M7 [extracellular] + pmet_HMR_0174 [cytosol] => ATP [cytosol] + CoA [cytosol] + octanoic acid [cytosol] | several | - | ACSM4 | -
(arm) | AMP + nonanoyl-CoA + PPi => pmet_HMR_0177 | cytosol | - | ACSM3 or ACSM2B or ACSM1 or ACSM5 or ACSM2A or ACSM4 | -
(No1) | 4.5914e-06 prot_Q53FZ2 [extracellular] + pmet_HMR_0177 [cytosol] => ATP [cytosol] + CoA [cytosol] + nonanoic acid [cytosol] | several | - | ACSM3 | -
(reversible) (arm) | ATP + CoA + nonanoic acid => pmet_HMR_0177_REV | cytosol | - | ACSM3 or ACSM2B or ACSM1 or ACSM5 or ACSM2A or ACSM4 | -
(reversible) (No1) | 4.5914e-06 prot_Q53FZ2 [extracellular] + pmet_HMR_0177_REV [cytosol] => AMP [cytosol] + nonanoyl-CoA [cytosol] + PPi [cytosol] | several | - | ACSM3 | -
(reversible) (No2) | 4.5914e-06 prot_Q68CK6 [extracellular] + pmet_HMR_0177_REV [cytosol] => AMP [cytosol] + nonanoyl-CoA [cytosol] + PPi [cytosol] | several | - | ACSM2B | -
(reversible) (No3) | 4.5914e-06 prot_Q08AH1 [extracellular] + pmet_HMR_0177_REV [cytosol] => AMP [cytosol] + nonanoyl-CoA [cytosol] + PPi [cytosol] | several | - | ACSM1 | -
(reversible) (No4) | 4.5914e-06 prot_Q6NUN0 [extracellular] + pmet_HMR_0177_REV [cytosol] => AMP [cytosol] + nonanoyl-CoA [cytosol] + PPi [cytosol] | several | - | ACSM5 | -
(reversible) (No5) | 4.5914e-06 prot_Q08AH3 [extracellular] + pmet_HMR_0177_REV [cytosol] => AMP [cytosol] + nonanoyl-CoA [cytosol] + PPi [cytosol] | several | - | ACSM2A | -
(reversible) (No6) | 4.5914e-06 prot_P0C7M7 [extracellular] + pmet_HMR_0177_REV [cytosol] => AMP [cytosol] + nonanoyl-CoA [cytosol] + PPi [cytosol] | several | - | ACSM4 | -
(No2) | 4.5914e-06 prot_Q68CK6 [extracellular] + pmet_HMR_0177 [cytosol] => ATP [cytosol] + CoA [cytosol] + nonanoic acid [cytosol] | several | - | ACSM2B | -
(No3) | 4.5914e-06 prot_Q08AH1 [extracellular] + pmet_HMR_0177 [cytosol] => ATP [cytosol] + CoA [cytosol] + nonanoic acid [cytosol] | several | - | ACSM1 | -
(No4) | 4.5914e-06 prot_Q6NUN0 [extracellular] + pmet_HMR_0177 [cytosol] => ATP [cytosol] + CoA [cytosol] + nonanoic acid [cytosol] | several | - | ACSM5 | -
(No5) | 4.5914e-06 prot_Q08AH3 [extracellular] + pmet_HMR_0177 [cytosol] => ATP [cytosol] + CoA [cytosol] + nonanoic acid [cytosol] | several | - | ACSM2A | -
(No6) | 4.5914e-06 prot_P0C7M7 [extracellular] + pmet_HMR_0177 [cytosol] => ATP [cytosol] + CoA [cytosol] + nonanoic acid [cytosol] | several | - | ACSM4 | -
(arm) | AMP + decanoyl-CoA + PPi => pmet_HMR_0180 | cytosol | - | ACSM3 or ACSM2B or ACSM1 or ACSM5 or ACSM2A or ACSM4 | -
(No1) | 4.5914e-06 prot_Q53FZ2 [extracellular] + pmet_HMR_0180 [cytosol] => ATP [cytosol] + CoA [cytosol] + decanoic acid [cytosol] | several | - | ACSM3 | -
(reversible) (arm) | ATP + CoA + decanoic acid => pmet_HMR_0180_REV | cytosol | - | ACSM3 or ACSM2B or ACSM1 or ACSM5 or ACSM2A or ACSM4 | -
(reversible) (No1) | 4.5914e-06 prot_Q53FZ2 [extracellular] + pmet_HMR_0180_REV [cytosol] => AMP [cytosol] + decanoyl-CoA [cytosol] + PPi [cytosol] | several | - | ACSM3 | -
(reversible) (No2) | 4.5914e-06 prot_Q68CK6 [extracellular] + pmet_HMR_0180_REV [cytosol] => AMP [cytosol] + decanoyl-CoA [cytosol] + PPi [cytosol] | several | - | ACSM2B | -
(reversible) (No3) | 4.5914e-06 prot_Q08AH1 [extracellular] + pmet_HMR_0180_REV [cytosol] => AMP [cytosol] + decanoyl-CoA [cytosol] + PPi [cytosol] | several | - | ACSM1 | -
(reversible) (No4) | 4.5914e-06 prot_Q6NUN0 [extracellular] + pmet_HMR_0180_REV [cytosol] => AMP [cytosol] + decanoyl-CoA [cytosol] + PPi [cytosol] | several | - | ACSM5 | -
(reversible) (No5) | 4.5914e-06 prot_Q08AH3 [extracellular] + pmet_HMR_0180_REV [cytosol] => AMP [cytosol] + decanoyl-CoA [cytosol] + PPi [cytosol] | several | - | ACSM2A | -
(reversible) (No6) | 4.5914e-06 prot_P0C7M7 [extracellular] + pmet_HMR_0180_REV [cytosol] => AMP [cytosol] + decanoyl-CoA [cytosol] + PPi [cytosol] | several | - | ACSM4 | -
(No2) | 4.5914e-06 prot_Q68CK6 [extracellular] + pmet_HMR_0180 [cytosol] => ATP [cytosol] + CoA [cytosol] + decanoic acid [cytosol] | several | - | ACSM2B | -
(No3) | 4.5914e-06 prot_Q08AH1 [extracellular] + pmet_HMR_0180 [cytosol] => ATP [cytosol] + CoA [cytosol] + decanoic acid [cytosol] | several | - | ACSM1 | -
(No4) | 4.5914e-06 prot_Q6NUN0 [extracellular] + pmet_HMR_0180 [cytosol] => ATP [cytosol] + CoA [cytosol] + decanoic acid [cytosol] | several | - | ACSM5 | -
(No5) | 4.5914e-06 prot_Q08AH3 [extracellular] + pmet_HMR_0180 [cytosol] => ATP [cytosol] + CoA [cytosol] + decanoic acid [cytosol] | several | - | ACSM2A | -
(No6) | 4.5914e-06 prot_P0C7M7 [extracellular] + pmet_HMR_0180 [cytosol] => ATP [cytosol] + CoA [cytosol] + decanoic acid [cytosol] | several | - | ACSM4 | -
(arm) | AMP + PPi + undecanoyl-CoA => pmet_HMR_0184 | cytosol | - | ACSM3 or ACSM2B or ACSM1 or ACSM5 or ACSM2A or ACSM4 | -
(No1) | 4.5914e-06 prot_Q53FZ2 [extracellular] + pmet_HMR_0184 [cytosol] => ATP [cytosol] + CoA [cytosol] + undecylic acid [cytosol] | several | - | ACSM3 | -
(reversible) (arm) | ATP + CoA + undecylic acid => pmet_HMR_0184_REV | cytosol | - | ACSM3 or ACSM2B or ACSM1 or ACSM5 or ACSM2A or ACSM4 | -
(reversible) (No1) | 4.5914e-06 prot_Q53FZ2 [extracellular] + pmet_HMR_0184_REV [cytosol] => AMP [cytosol] + PPi [cytosol] + undecanoyl-CoA [cytosol] | several | - | ACSM3 | -
(reversible) (No2) | 4.5914e-06 prot_Q68CK6 [extracellular] + pmet_HMR_0184_REV [cytosol] => AMP [cytosol] + PPi [cytosol] + undecanoyl-CoA [cytosol] | several | - | ACSM2B | -
(reversible) (No3) | 4.5914e-06 prot_Q08AH1 [extracellular] + pmet_HMR_0184_REV [cytosol] => AMP [cytosol] + PPi [cytosol] + undecanoyl-CoA [cytosol] | several | - | ACSM1 | -
(reversible) (No4) | 4.5914e-06 prot_Q6NUN0 [extracellular] + pmet_HMR_0184_REV [cytosol] => AMP [cytosol] + PPi [cytosol] + undecanoyl-CoA [cytosol] | several | - | ACSM5 | -
(reversible) (No5) | 4.5914e-06 prot_Q08AH3 [extracellular] + pmet_HMR_0184_REV [cytosol] => AMP [cytosol] + PPi [cytosol] + undecanoyl-CoA [cytosol] | several | - | ACSM2A | -
(reversible) (No6) | 4.5914e-06 prot_P0C7M7 [extracellular] + pmet_HMR_0184_REV [cytosol] => AMP [cytosol] + PPi [cytosol] + undecanoyl-CoA [cytosol] | several | - | ACSM4 | -
(No2) | 4.5914e-06 prot_Q68CK6 [extracellular] + pmet_HMR_0184 [cytosol] => ATP [cytosol] + CoA [cytosol] + undecylic acid [cytosol] | several | - | ACSM2B | -
(No3) | 4.5914e-06 prot_Q08AH1 [extracellular] + pmet_HMR_0184 [cytosol] => ATP [cytosol] + CoA [cytosol] + undecylic acid [cytosol] | several | - | ACSM1 | -
(No4) | 4.5914e-06 prot_Q6NUN0 [extracellular] + pmet_HMR_0184 [cytosol] => ATP [cytosol] + CoA [cytosol] + undecylic acid [cytosol] | several | - | ACSM5 | -
(No5) | 4.5914e-06 prot_Q08AH3 [extracellular] + pmet_HMR_0184 [cytosol] => ATP [cytosol] + CoA [cytosol] + undecylic acid [cytosol] | several | - | ACSM2A | -
(No6) | 4.5914e-06 prot_P0C7M7 [extracellular] + pmet_HMR_0184 [cytosol] => ATP [cytosol] + CoA [cytosol] + undecylic acid [cytosol] | several | - | ACSM4 | -
(arm) | AMP + lauroyl-CoA + PPi => pmet_HMR_0188 | cytosol | - | ACSL4 or ACSBG1 or ACSL3 or ACSBG2 or SLC27A2 or ACSL1 or ACSL6 or ACSL5 or MEIKIN | -
(No1) | pmet_HMR_0188 [cytosol] + 0.00023148 prot_O60488 [extracellular] => ATP [cytosol] + CoA [cytosol] + lauric acid [cytosol] | several | - | ACSL4 | -
(reversible) (arm) | ATP + CoA + lauric acid => pmet_HMR_0188_REV | cytosol | - | ACSL4 or ACSBG1 or ACSL3 or ACSBG2 or SLC27A2 or ACSL1 or ACSL6 or ACSL5 or MEIKIN | -
(reversible) (No1) | 0.0095785 prot_O60488 [extracellular] + pmet_HMR_0188_REV [cytosol] => AMP [cytosol] + lauroyl-CoA [cytosol] + PPi [cytosol] | several | - | ACSL4 | -
(reversible) (No2) | 0.0095785 prot_Q96GR2 [extracellular] + pmet_HMR_0188_REV [cytosol] => AMP [cytosol] + lauroyl-CoA [cytosol] + PPi [cytosol] | several | - | ACSBG1 | -
(reversible) (No3) | 0.0095785 prot_O95573 [extracellular] + pmet_HMR_0188_REV [cytosol] => AMP [cytosol] + lauroyl-CoA [cytosol] + PPi [cytosol] | several | - | ACSL3 | -
(reversible) (No4) | 0.0095785 prot_Q5FVE4 [extracellular] + pmet_HMR_0188_REV [cytosol] => AMP [cytosol] + lauroyl-CoA [cytosol] + PPi [cytosol] | several | - | ACSBG2 | -
(reversible) (No5) | 0.0095785 prot_O14975 [extracellular] + pmet_HMR_0188_REV [cytosol] => AMP [cytosol] + lauroyl-CoA [cytosol] + PPi [cytosol] | several | - | SLC27A2 | -
(reversible) (No6) | 0.0095785 prot_P33121 [extracellular] + pmet_HMR_0188_REV [cytosol] => AMP [cytosol] + lauroyl-CoA [cytosol] + PPi [cytosol] | several | - | ACSL1 | -
(reversible) (No7) | 0.0095785 prot_Q9UKU0 [extracellular] + pmet_HMR_0188_REV [cytosol] => AMP [cytosol] + lauroyl-CoA [cytosol] + PPi [cytosol] | several | - | ACSL6 | -
(reversible) (No8) | 0.0095785 prot_Q9ULC5 [extracellular] + pmet_HMR_0188_REV [cytosol] => AMP [cytosol] + lauroyl-CoA [cytosol] + PPi [cytosol] | several | - | ACSL5 | -
(reversible) (No9) | 0.0095785 prot_A0A087WXM9 [extracellular] + pmet_HMR_0188_REV [cytosol] => AMP [cytosol] + lauroyl-CoA [cytosol] + PPi [cytosol] | several | - | MEIKIN | -
(No2) | pmet_HMR_0188 [cytosol] + 0.00023148 prot_Q96GR2 [extracellular] => ATP [cytosol] + CoA [cytosol] + lauric acid [cytosol] | several | - | ACSBG1 | -
(No3) | pmet_HMR_0188 [cytosol] + 0.00023148 prot_O95573 [extracellular] => ATP [cytosol] + CoA [cytosol] + lauric acid [cytosol] | several | - | ACSL3 | -
(No4) | pmet_HMR_0188 [cytosol] + 0.00023148 prot_Q5FVE4 [extracellular] => ATP [cytosol] + CoA [cytosol] + lauric acid [cytosol] | several | - | ACSBG2 | -
(No5) | pmet_HMR_0188 [cytosol] + 0.00023148 prot_O14975 [extracellular] => ATP [cytosol] + CoA [cytosol] + lauric acid [cytosol] | several | - | SLC27A2 | -
(No6) | pmet_HMR_0188 [cytosol] + 0.00023148 prot_P33121 [extracellular] => ATP [cytosol] + CoA [cytosol] + lauric acid [cytosol] | several | - | ACSL1 | -
(No7) | pmet_HMR_0188 [cytosol] + 0.00023148 prot_Q9UKU0 [extracellular] => ATP [cytosol] + CoA [cytosol] + lauric acid [cytosol] | several | - | ACSL6 | -
(No8) | pmet_HMR_0188 [cytosol] + 0.00023148 prot_Q9ULC5 [extracellular] => ATP [cytosol] + CoA [cytosol] + lauric acid [cytosol] | several | - | ACSL5 | -
(No9) | pmet_HMR_0188 [cytosol] + 0.00023148 prot_A0A087WXM9 [extracellular] => ATP [cytosol] + CoA [cytosol] + lauric acid [cytosol] | several | - | MEIKIN | -
(arm) | AMP + PPi + tridecanoyl-CoA => pmet_HMR_0192 | cytosol | - | ACSL4 or ACSBG1 or ACSL3 or ACSBG2 or SLC27A2 or ACSL1 or ACSL6 or ACSL5 or MEIKIN | -
(No1) | 0.00023148 prot_O60488 [extracellular] + pmet_HMR_0192 [cytosol] => ATP [cytosol] + CoA [cytosol] + tridecylic acid [cytosol] | several | - | ACSL4 | -
(reversible) (arm) | ATP + CoA + tridecylic acid => pmet_HMR_0192_REV | cytosol | - | ACSL4 or ACSBG1 or ACSL3 or ACSBG2 or SLC27A2 or ACSL1 or ACSL6 or ACSL5 or MEIKIN | -
(reversible) (No1) | 0.0095785 prot_O60488 [extracellular] + pmet_HMR_0192_REV [cytosol] => AMP [cytosol] + PPi [cytosol] + tridecanoyl-CoA [cytosol] | several | - | ACSL4 | -
(reversible) (No2) | 0.0095785 prot_Q96GR2 [extracellular] + pmet_HMR_0192_REV [cytosol] => AMP [cytosol] + PPi [cytosol] + tridecanoyl-CoA [cytosol] | several | - | ACSBG1 | -
(reversible) (No3) | 0.0095785 prot_O95573 [extracellular] + pmet_HMR_0192_REV [cytosol] => AMP [cytosol] + PPi [cytosol] + tridecanoyl-CoA [cytosol] | several | - | ACSL3 | -
(reversible) (No4) | 0.0095785 prot_Q5FVE4 [extracellular] + pmet_HMR_0192_REV [cytosol] => AMP [cytosol] + PPi [cytosol] + tridecanoyl-CoA [cytosol] | several | - | ACSBG2 | -
(reversible) (No5) | 0.0095785 prot_O14975 [extracellular] + pmet_HMR_0192_REV [cytosol] => AMP [cytosol] + PPi [cytosol] + tridecanoyl-CoA [cytosol] | several | - | SLC27A2 | -
(reversible) (No6) | 0.0095785 prot_P33121 [extracellular] + pmet_HMR_0192_REV [cytosol] => AMP [cytosol] + PPi [cytosol] + tridecanoyl-CoA [cytosol] | several | - | ACSL1 | -
(reversible) (No7) | 0.0095785 prot_Q9UKU0 [extracellular] + pmet_HMR_0192_REV [cytosol] => AMP [cytosol] + PPi [cytosol] + tridecanoyl-CoA [cytosol] | several | - | ACSL6 | -
(reversible) (No8) | 0.0095785 prot_Q9ULC5 [extracellular] + pmet_HMR_0192_REV [cytosol] => AMP [cytosol] + PPi [cytosol] + tridecanoyl-CoA [cytosol] | several | - | ACSL5 | -
(reversible) (No9) | 0.0095785 prot_A0A087WXM9 [extracellular] + pmet_HMR_0192_REV [cytosol] => AMP [cytosol] + PPi [cytosol] + tridecanoyl-CoA [cytosol] | several | - | MEIKIN | -
(No2) | 0.00023148 prot_Q96GR2 [extracellular] + pmet_HMR_0192 [cytosol] => ATP [cytosol] + CoA [cytosol] + tridecylic acid [cytosol] | several | - | ACSBG1 | -
(No3) | 0.00023148 prot_O95573 [extracellular] + pmet_HMR_0192 [cytosol] => ATP [cytosol] + CoA [cytosol] + tridecylic acid [cytosol] | several | - | ACSL3 | -
(No4) | 0.00023148 prot_Q5FVE4 [extracellular] + pmet_HMR_0192 [cytosol] => ATP [cytosol] + CoA [cytosol] + tridecylic acid [cytosol] | several | - | ACSBG2 | -
(No5) | 0.00023148 prot_O14975 [extracellular] + pmet_HMR_0192 [cytosol] => ATP [cytosol] + CoA [cytosol] + tridecylic acid [cytosol] | several | - | SLC27A2 | -
(No6) | 0.00023148 prot_P33121 [extracellular] + pmet_HMR_0192 [cytosol] => ATP [cytosol] + CoA [cytosol] + tridecylic acid [cytosol] | several | - | ACSL1 | -
(No7) | 0.00023148 prot_Q9UKU0 [extracellular] + pmet_HMR_0192 [cytosol] => ATP [cytosol] + CoA [cytosol] + tridecylic acid [cytosol] | several | - | ACSL6 | -
(No8) | 0.00023148 prot_Q9ULC5 [extracellular] + pmet_HMR_0192 [cytosol] => ATP [cytosol] + CoA [cytosol] + tridecylic acid [cytosol] | several | - | ACSL5 | -
(No9) | 0.00023148 prot_A0A087WXM9 [extracellular] + pmet_HMR_0192 [cytosol] => ATP [cytosol] + CoA [cytosol] + tridecylic acid [cytosol] | several | - | MEIKIN | -
(arm) | AMP + myristoyl-CoA + PPi => pmet_HMR_0196 | cytosol | - | ACSL4 or ACSBG1 or ACSL3 or ACSBG2 or SLC27A2 or ACSL1 or ACSL6 or ACSL5 or MEIKIN | -
(No1) | 0.00023148 prot_O60488 [extracellular] + pmet_HMR_0196 [cytosol] => ATP [cytosol] + CoA [cytosol] + myristic acid [cytosol] | several | - | ACSL4 | -
(reversible) (arm) | ATP + CoA + myristic acid => pmet_HMR_0196_REV | cytosol | - | ACSL4 or ACSBG1 or ACSL3 or ACSBG2 or SLC27A2 or ACSL1 or ACSL6 or ACSL5 or MEIKIN | -
(reversible) (No1) | 0.0095785 prot_O60488 [extracellular] + pmet_HMR_0196_REV [cytosol] => AMP [cytosol] + myristoyl-CoA [cytosol] + PPi [cytosol] | several | - | ACSL4 | -
(reversible) (No2) | 0.0095785 prot_Q96GR2 [extracellular] + pmet_HMR_0196_REV [cytosol] => AMP [cytosol] + myristoyl-CoA [cytosol] + PPi [cytosol] | several | - | ACSBG1 | -
(reversible) (No3) | 0.0095785 prot_O95573 [extracellular] + pmet_HMR_0196_REV [cytosol] => AMP [cytosol] + myristoyl-CoA [cytosol] + PPi [cytosol] | several | - | ACSL3 | -
(reversible) (No4) | 0.0095785 prot_Q5FVE4 [extracellular] + pmet_HMR_0196_REV [cytosol] => AMP [cytosol] + myristoyl-CoA [cytosol] + PPi [cytosol] | several | - | ACSBG2 | -
(reversible) (No5) | 0.0095785 prot_O14975 [extracellular] + pmet_HMR_0196_REV [cytosol] => AMP [cytosol] + myristoyl-CoA [cytosol] + PPi [cytosol] | several | - | SLC27A2 | -
(reversible) (No6) | 0.0095785 prot_P33121 [extracellular] + pmet_HMR_0196_REV [cytosol] => AMP [cytosol] + myristoyl-CoA [cytosol] + PPi [cytosol] | several | - | ACSL1 | -
(reversible) (No7) | 0.0095785 prot_Q9UKU0 [extracellular] + pmet_HMR_0196_REV [cytosol] => AMP [cytosol] + myristoyl-CoA [cytosol] + PPi [cytosol] | several | - | ACSL6 | -
(reversible) (No8) | 0.0095785 prot_Q9ULC5 [extracellular] + pmet_HMR_0196_REV [cytosol] => AMP [cytosol] + myristoyl-CoA [cytosol] + PPi [cytosol] | several | - | ACSL5 | -
(reversible) (No9) | 0.0095785 prot_A0A087WXM9 [extracellular] + pmet_HMR_0196_REV [cytosol] => AMP [cytosol] + myristoyl-CoA [cytosol] + PPi [cytosol] | several | - | MEIKIN | -
(No2) | 0.00023148 prot_Q96GR2 [extracellular] + pmet_HMR_0196 [cytosol] => ATP [cytosol] + CoA [cytosol] + myristic acid [cytosol] | several | - | ACSBG1 | -
(No3) | 0.00023148 prot_O95573 [extracellular] + pmet_HMR_0196 [cytosol] => ATP [cytosol] + CoA [cytosol] + myristic acid [cytosol] | several | - | ACSL3 | -
(No4) | 0.00023148 prot_Q5FVE4 [extracellular] + pmet_HMR_0196 [cytosol] => ATP [cytosol] + CoA [cytosol] + myristic acid [cytosol] | several | - | ACSBG2 | -
(No5) | 0.00023148 prot_O14975 [extracellular] + pmet_HMR_0196 [cytosol] => ATP [cytosol] + CoA [cytosol] + myristic acid [cytosol] | several | - | SLC27A2 | -
(No6) | 0.00023148 prot_P33121 [extracellular] + pmet_HMR_0196 [cytosol] => ATP [cytosol] + CoA [cytosol] + myristic acid [cytosol] | several | - | ACSL1 | -
(No7) | 0.00023148 prot_Q9UKU0 [extracellular] + pmet_HMR_0196 [cytosol] => ATP [cytosol] + CoA [cytosol] + myristic acid [cytosol] | several | - | ACSL6 | -
(No8) | 0.00023148 prot_Q9ULC5 [extracellular] + pmet_HMR_0196 [cytosol] => ATP [cytosol] + CoA [cytosol] + myristic acid [cytosol] | several | - | ACSL5 | -
(No9) | 0.00023148 prot_A0A087WXM9 [extracellular] + pmet_HMR_0196 [cytosol] => ATP [cytosol] + CoA [cytosol] + myristic acid [cytosol] | several | - | MEIKIN | -
(arm) | (9E)-tetradecenoic acid + ATP + CoA => pmet_HMR_0200 | cytosol | - | ACSL4 or ACSBG1 or ACSL3 or ACSBG2 or SLC27A2 or ACSL1 or ACSL6 or ACSL5 or MEIKIN | -
(No1) | 0.0095785 prot_O60488 [extracellular] + pmet_HMR_0200 [cytosol] => (9E)-tetradecenoyl-CoA [cytosol] + AMP [cytosol] + PPi [cytosol] | several | - | ACSL4 | -
(reversible) (arm) | (9E)-tetradecenoyl-CoA + AMP + PPi => pmet_HMR_0200_REV | cytosol | - | ACSL4 or ACSBG1 or ACSL3 or ACSBG2 or SLC27A2 or ACSL1 or ACSL6 or ACSL5 or MEIKIN | -
(reversible) (No1) | 0.00023148 prot_O60488 [extracellular] + pmet_HMR_0200_REV [cytosol] => (9E)-tetradecenoic acid [cytosol] + ATP [cytosol] + CoA [cytosol] | several | - | ACSL4 | -
(reversible) (No2) | 0.00023148 prot_Q96GR2 [extracellular] + pmet_HMR_0200_REV [cytosol] => (9E)-tetradecenoic acid [cytosol] + ATP [cytosol] + CoA [cytosol] | several | - | ACSBG1 | -
(reversible) (No3) | 0.00023148 prot_O95573 [extracellular] + pmet_HMR_0200_REV [cytosol] => (9E)-tetradecenoic acid [cytosol] + ATP [cytosol] + CoA [cytosol] | several | - | ACSL3 | -
(reversible) (No4) | 0.00023148 prot_Q5FVE4 [extracellular] + pmet_HMR_0200_REV [cytosol] => (9E)-tetradecenoic acid [cytosol] + ATP [cytosol] + CoA [cytosol] | several | - | ACSBG2 | -
(reversible) (No5) | 0.00023148 prot_O14975 [extracellular] + pmet_HMR_0200_REV [cytosol] => (9E)-tetradecenoic acid [cytosol] + ATP [cytosol] + CoA [cytosol] | several | - | SLC27A2 | -
(reversible) (No6) | 0.00023148 prot_P33121 [extracellular] + pmet_HMR_0200_REV [cytosol] => (9E)-tetradecenoic acid [cytosol] + ATP [cytosol] + CoA [cytosol] | several | - | ACSL1 | -
(reversible) (No7) | 0.00023148 prot_Q9UKU0 [extracellular] + pmet_HMR_0200_REV [cytosol] => (9E)-tetradecenoic acid [cytosol] + ATP [cytosol] + CoA [cytosol] | several | - | ACSL6 | -
(reversible) (No8) | 0.00023148 prot_Q9ULC5 [extracellular] + pmet_HMR_0200_REV [cytosol] => (9E)-tetradecenoic acid [cytosol] + ATP [cytosol] + CoA [cytosol] | several | - | ACSL5 | -
(reversible) (No9) | 0.00023148 prot_A0A087WXM9 [extracellular] + pmet_HMR_0200_REV [cytosol] => (9E)-tetradecenoic acid [cytosol] + ATP [cytosol] + CoA [cytosol] | several | - | MEIKIN | -
(No2) | 0.0095785 prot_Q96GR2 [extracellular] + pmet_HMR_0200 [cytosol] => (9E)-tetradecenoyl-CoA [cytosol] + AMP [cytosol] + PPi [cytosol] | several | - | ACSBG1 | -
(No3) | 0.0095785 prot_O95573 [extracellular] + pmet_HMR_0200 [cytosol] => (9E)-tetradecenoyl-CoA [cytosol] + AMP [cytosol] + PPi [cytosol] | several | - | ACSL3 | -
(No4) | 0.0095785 prot_Q5FVE4 [extracellular] + pmet_HMR_0200 [cytosol] => (9E)-tetradecenoyl-CoA [cytosol] + AMP [cytosol] + PPi [cytosol] | several | - | ACSBG2 | -
(No5) | 0.0095785 prot_O14975 [extracellular] + pmet_HMR_0200 [cytosol] => (9E)-tetradecenoyl-CoA [cytosol] + AMP [cytosol] + PPi [cytosol] | several | - | SLC27A2 | -
(No6) | 0.0095785 prot_P33121 [extracellular] + pmet_HMR_0200 [cytosol] => (9E)-tetradecenoyl-CoA [cytosol] + AMP [cytosol] + PPi [cytosol] | several | - | ACSL1 | -
(No7) | 0.0095785 prot_Q9UKU0 [extracellular] + pmet_HMR_0200 [cytosol] => (9E)-tetradecenoyl-CoA [cytosol] + AMP [cytosol] + PPi [cytosol] | several | - | ACSL6 | -
(No8) | 0.0095785 prot_Q9ULC5 [extracellular] + pmet_HMR_0200 [cytosol] => (9E)-tetradecenoyl-CoA [cytosol] + AMP [cytosol] + PPi [cytosol] | several | - | ACSL5 | -
(No9) | 0.0095785 prot_A0A087WXM9 [extracellular] + pmet_HMR_0200 [cytosol] => (9E)-tetradecenoyl-CoA [cytosol] + AMP [cytosol] + PPi [cytosol] | several | - | MEIKIN | -
(arm) | (7Z)-tetradecenoic acid + ATP + CoA => pmet_HMR_0204 | cytosol | - | ACSL4 or ACSBG1 or ACSL3 or ACSBG2 or SLC27A2 or ACSL1 or ACSL6 or ACSL5 or MEIKIN | -
(No1) | 0.0095785 prot_O60488 [extracellular] + pmet_HMR_0204 [cytosol] => (7Z)-tetradecenoyl-CoA [cytosol] + AMP [cytosol] + PPi [cytosol] | several | - | ACSL4 | -
(reversible) (arm) | (7Z)-tetradecenoyl-CoA + AMP + PPi => pmet_HMR_0204_REV | cytosol | - | ACSL4 or ACSBG1 or ACSL3 or ACSBG2 or SLC27A2 or ACSL1 or ACSL6 or ACSL5 or MEIKIN | -
(reversible) (No1) | 0.00023148 prot_O60488 [extracellular] + pmet_HMR_0204_REV [cytosol] => (7Z)-tetradecenoic acid [cytosol] + ATP [cytosol] + CoA [cytosol] | several | - | ACSL4 | -
(reversible) (No2) | 0.00023148 prot_Q96GR2 [extracellular] + pmet_HMR_0204_REV [cytosol] => (7Z)-tetradecenoic acid [cytosol] + ATP [cytosol] + CoA [cytosol] | several | - | ACSBG1 | -
(reversible) (No3) | 0.00023148 prot_O95573 [extracellular] + pmet_HMR_0204_REV [cytosol] => (7Z)-tetradecenoic acid [cytosol] + ATP [cytosol] + CoA [cytosol] | several | - | ACSL3 | -
(reversible) (No4) | 0.00023148 prot_Q5FVE4 [extracellular] + pmet_HMR_0204_REV [cytosol] => (7Z)-tetradecenoic acid [cytosol] + ATP [cytosol] + CoA [cytosol] | several | - | ACSBG2 | -
(reversible) (No5) | 0.00023148 prot_O14975 [extracellular] + pmet_HMR_0204_REV [cytosol] => (7Z)-tetradecenoic acid [cytosol] + ATP [cytosol] + CoA [cytosol] | several | - | SLC27A2 | -
(reversible) (No6) | 0.00023148 prot_P33121 [extracellular] + pmet_HMR_0204_REV [cytosol] => (7Z)-tetradecenoic acid [cytosol] + ATP [cytosol] + CoA [cytosol] | several | - | ACSL1 | -
(reversible) (No7) | 0.00023148 prot_Q9UKU0 [extracellular] + pmet_HMR_0204_REV [cytosol] => (7Z)-tetradecenoic acid [cytosol] + ATP [cytosol] + CoA [cytosol] | several | - | ACSL6 | -
(reversible) (No8) | 0.00023148 prot_Q9ULC5 [extracellular] + pmet_HMR_0204_REV [cytosol] => (7Z)-tetradecenoic acid [cytosol] + ATP [cytosol] + CoA [cytosol] | several | - | ACSL5 | -
(reversible) (No9) | 0.00023148 prot_A0A087WXM9 [extracellular] + pmet_HMR_0204_REV [cytosol] => (7Z)-tetradecenoic acid [cytosol] + ATP [cytosol] + CoA [cytosol] | several | - | MEIKIN | -
(No2) | 0.0095785 prot_Q96GR2 [extracellular] + pmet_HMR_0204 [cytosol] => (7Z)-tetradecenoyl-CoA [cytosol] + AMP [cytosol] + PPi [cytosol] | several | - | ACSBG1 | -
(No3) | 0.0095785 prot_O95573 [extracellular] + pmet_HMR_0204 [cytosol] => (7Z)-tetradecenoyl-CoA [cytosol] + AMP [cytosol] + PPi [cytosol] | several | - | ACSL3 | -
(No4) | 0.0095785 prot_Q5FVE4 [extracellular] + pmet_HMR_0204 [cytosol] => (7Z)-tetradecenoyl-CoA [cytosol] + AMP [cytosol] + PPi [cytosol] | several | - | ACSBG2 | -
(No5) | 0.0095785 prot_O14975 [extracellular] + pmet_HMR_0204 [cytosol] => (7Z)-tetradecenoyl-CoA [cytosol] + AMP [cytosol] + PPi [cytosol] | several | - | SLC27A2 | -
(No6) | 0.0095785 prot_P33121 [extracellular] + pmet_HMR_0204 [cytosol] => (7Z)-tetradecenoyl-CoA [cytosol] + AMP [cytosol] + PPi [cytosol] | several | - | ACSL1 | -
(No7) | 0.0095785 prot_Q9UKU0 [extracellular] + pmet_HMR_0204 [cytosol] => (7Z)-tetradecenoyl-CoA [cytosol] + AMP [cytosol] + PPi [cytosol] | several | - | ACSL6 | -
(No8) | 0.0095785 prot_Q9ULC5 [extracellular] + pmet_HMR_0204 [cytosol] => (7Z)-tetradecenoyl-CoA [cytosol] + AMP [cytosol] + PPi [cytosol] | several | - | ACSL5 | -
(No9) | 0.0095785 prot_A0A087WXM9 [extracellular] + pmet_HMR_0204 [cytosol] => (7Z)-tetradecenoyl-CoA [cytosol] + AMP [cytosol] + PPi [cytosol] | several | - | MEIKIN | -
(arm) | 5-tetradecenoyl-CoA + AMP + PPi => pmet_HMR_0209 | cytosol | - | ACSL4 or ACSBG1 or ACSL3 or ACSBG2 or SLC27A2 or ACSL1 or ACSL6 or ACSL5 or MEIKIN | -
(No1) | 0.00023148 prot_O60488 [extracellular] + pmet_HMR_0209 [cytosol] => ATP [cytosol] + CoA [cytosol] + physeteric acid [cytosol] | several | - | ACSL4 | -
(reversible) (arm) | ATP + CoA + physeteric acid => pmet_HMR_0209_REV | cytosol | - | ACSL4 or ACSBG1 or ACSL3 or ACSBG2 or SLC27A2 or ACSL1 or ACSL6 or ACSL5 or MEIKIN | -

Subsystem: Fatty acid activation (cytosolic)